ecYeast9-integrated (HanhanXioyoge/ECOMAP): Reactions with no subsystem (part 23 of 25)
Organism: Saccharomyces cerevisiae S288C
4923 reactions and 883 genes.

- cardiolipin (1-16:0, 2-16:1, 3-16:1, 4-16:1) + 1-acylglycerophosphocholine (16:0) → monolysocardiolipin (1-16:0, 2-16:1, 4-16:1) + phosphatidylcholine (1-16:0, 2-16:1) in the mitochondrial membrane. MLCL (1-16:0, 2-16:1, 4-16:1):PC (1-16:0, 2-16:1) acyltransferase, mitochondrial membrane (reversible) (EC 2.3.1.23), encoded by TAZ1 [YPR140W].
- monolysocardiolipin (1-16:0, 2-16:1, 4-16:1) + phosphatidylcholine (1-16:1, 2-16:1) → cardiolipin (1-16:0, 2-16:1, 3-16:1, 4-16:1) + 1-acylglycerophosphocholine (16:1) in the mitochondrial membrane. MLCL (1-16:0, 2-16:1, 4-16:1):PC (1-16:1, 2-16:1) acyltransferase, mitochondrial membrane (EC 2.3.1.23), encoded by TAZ1 [YPR140W].
- cardiolipin (1-16:0, 2-16:1, 3-16:1, 4-16:1) + 1-acylglycerophosphocholine (16:1) → monolysocardiolipin (1-16:0, 2-16:1, 4-16:1) + phosphatidylcholine (1-16:1, 2-16:1) in the mitochondrial membrane. MLCL (1-16:0, 2-16:1, 4-16:1):PC (1-16:1, 2-16:1) acyltransferase, mitochondrial membrane (reversible) (EC 2.3.1.23), encoded by TAZ1 [YPR140W].
- monolysocardiolipin (1-16:0, 2-16:1, 4-16:1) + phosphatidylcholine (1-18:0, 2-16:1) → cardiolipin (1-16:0, 2-16:1, 3-16:1, 4-16:1) + 1-acylglycerophosphocholine (18:0) in the mitochondrial membrane. MLCL (1-16:0, 2-16:1, 4-16:1):PC (1-18:0, 2-16:1) acyltransferase, mitochondrial membrane (EC 2.3.1.23), encoded by TAZ1 [YPR140W].
- cardiolipin (1-16:0, 2-16:1, 3-16:1, 4-16:1) + 1-acylglycerophosphocholine (18:0) → monolysocardiolipin (1-16:0, 2-16:1, 4-16:1) + phosphatidylcholine (1-18:0, 2-16:1) in the mitochondrial membrane. MLCL (1-16:0, 2-16:1, 4-16:1):PC (1-18:0, 2-16:1) acyltransferase, mitochondrial membrane (reversible) (EC 2.3.1.23), encoded by TAZ1 [YPR140W].
- monolysocardiolipin (1-16:0, 2-16:1, 4-16:1) + phosphatidylcholine (1-18:1, 2-16:1) → cardiolipin (1-16:0, 2-16:1, 3-16:1, 4-16:1) + 1-acylglycerophosphocholine (18:1) in the mitochondrial membrane. MLCL (1-16:0, 2-16:1, 4-16:1):PC (1-18:1, 2-16:1) acyltransferase, mitochondrial membrane (EC 2.3.1.23), encoded by TAZ1 [YPR140W].
- cardiolipin (1-16:0, 2-16:1, 3-16:1, 4-16:1) + 1-acylglycerophosphocholine (18:1) → monolysocardiolipin (1-16:0, 2-16:1, 4-16:1) + phosphatidylcholine (1-18:1, 2-16:1) in the mitochondrial membrane. MLCL (1-16:0, 2-16:1, 4-16:1):PC (1-18:1, 2-16:1) acyltransferase, mitochondrial membrane (reversible) (EC 2.3.1.23), encoded by TAZ1 [YPR140W].
- monolysocardiolipin (1-16:0, 2-16:1, 4-16:1) + phosphatidylcholine (1-16:0, 2-18:1) → cardiolipin (1-16:0, 2-16:1, 3-18:1, 4-16:1) + 1-acylglycerophosphocholine (16:0) in the mitochondrial membrane. MLCL (1-16:0, 2-16:1, 4-16:1):PC (1-16:0, 2-18:1) acyltransferase, mitochondrial membrane (EC 2.3.1.23), encoded by TAZ1 [YPR140W].
- cardiolipin (1-16:0, 2-16:1, 3-18:1, 4-16:1) + 1-acylglycerophosphocholine (16:1) → monolysocardiolipin (1-16:0, 2-16:1, 4-16:1) + phosphatidylcholine (1-16:1, 2-18:1) in the mitochondrial membrane. MLCL (1-16:0, 2-16:1, 4-16:1):PC (1-16:1, 2-18:1) acyltransferase, mitochondrial membrane (reversible) (EC 2.3.1.23), encoded by TAZ1 [YPR140W].
- monolysocardiolipin (1-16:0, 2-16:1, 4-16:1) + phosphatidylcholine (1-16:1, 2-18:1) → cardiolipin (1-16:0, 2-16:1, 3-18:1, 4-16:1) + 1-acylglycerophosphocholine (16:1) in the mitochondrial membrane. MLCL (1-16:0, 2-16:1, 4-16:1):PC (1-16:1, 2-18:1) acyltransferase, mitochondrial membrane (EC 2.3.1.23), encoded by TAZ1 [YPR140W].
- cardiolipin (1-16:0, 2-16:1, 3-18:1, 4-16:1) + 1-acylglycerophosphocholine (18:0) → monolysocardiolipin (1-16:0, 2-16:1, 4-16:1) + phosphatidylcholine (1-18:0, 2-18:1) in the mitochondrial membrane. MLCL (1-16:0, 2-16:1, 4-16:1):PC (1-18:0, 2-18:1) acyltransferase, mitochondrial membrane (reversible) (EC 2.3.1.23), encoded by TAZ1 [YPR140W].
- monolysocardiolipin (1-16:0, 2-16:1, 4-16:1) + phosphatidylcholine (1-18:1, 2-18:1) → cardiolipin (1-16:0, 2-16:1, 3-18:1, 4-16:1) + 1-acylglycerophosphocholine (18:1) in the mitochondrial membrane. MLCL (1-16:0, 2-16:1, 4-16:1):PC (1-18:1, 2-18:1) acyltransferase, mitochondrial membrane (EC 2.3.1.23), encoded by TAZ1 [YPR140W].
- cardiolipin (1-16:0, 2-16:1, 3-18:1, 4-16:1) + 1-acylglycerophosphocholine (18:1) → monolysocardiolipin (1-16:0, 2-16:1, 4-16:1) + phosphatidylcholine (1-18:1, 2-18:1) in the mitochondrial membrane. MLCL (1-16:0, 2-16:1, 4-16:1):PC (1-18:1, 2-18:1) acyltransferase, mitochondrial membrane (reversible) (EC 2.3.1.23), encoded by TAZ1 [YPR140W].
- monolysocardiolipin (2-18:1, 3-16:0, 4-18:1) + phosphatidylcholine (1-18:1, 2-18:1) → 1-acylglycerophosphocholine (18:1) + cardiolipin (1-18:1, 2-18:1, 3-16:0, 4-18:1) in the mitochondrial membrane. MLCL (2-18:1, 3-16:0, 4-18:1):PC (1-18:1, 2-18:1) acyltransferase, mitochondrial membrane (EC 2.3.1.23), encoded by TAZ1 [YPR140W].
- 1-acylglycerophosphocholine (18:1) + cardiolipin (1-18:1, 2-18:1, 3-18:1, 4-16:1) → monolysocardiolipin (2-18:1, 3-18:1, 4-16:1) + phosphatidylcholine (1-18:1, 2-18:1) in the mitochondrial membrane. MLCL (2-18:1, 3-18:1, 4-16:1):PC (1-18:1, 2-18:1) acyltransferase, mitochondrial membrane (reversible) (EC 2.3.1.23), encoded by TAZ1 [YPR140W].
- monolysocardiolipin (2-18:1, 3-16:1, 4-18:1) + phosphatidylcholine (1-18:1, 2-18:1) → 1-acylglycerophosphocholine (18:1) + cardiolipin (1-18:1, 2-18:1, 3-16:1, 4-18:1) in the mitochondrial membrane. MLCL (2-18:1, 3-16:1, 4-18:1):PC (1-18:1, 2-18:1) acyltransferase, mitochondrial membrane (EC 2.3.1.23), encoded by TAZ1 [YPR140W].
- 1-acylglycerophosphocholine (18:1) + cardiolipin (1-18:1, 2-18:1, 3-16:0, 4-18:1) → monolysocardiolipin (2-18:1, 3-16:0, 4-18:1) + phosphatidylcholine (1-18:1, 2-18:1) in the mitochondrial membrane. MLCL (2-18:1, 3-16:0, 4-18:1):PC (1-18:1, 2-18:1) acyltransferase, mitochondrial membrane (reversible) (EC 2.3.1.23), encoded by TAZ1 [YPR140W].
- monolysocardiolipin (1-16:0, 2-16:1, 4-18:1) + phosphatidylcholine (1-18:1, 2-18:1) → 1-acylglycerophosphocholine (18:1) + cardiolipin (1-16:0, 2-16:1, 3-18:1, 4-18:1) in the mitochondrial membrane. MLCL (1-16:0, 2-16:1, 4-18:1):PC (1-18:1, 2-18:1) acyltransferase, mitochondrial membrane (EC 2.3.1.23), encoded by TAZ1 [YPR140W].
- 1-acylglycerophosphocholine (18:1) + cardiolipin (1-18:1, 2-18:1, 3-16:1, 4-18:1) → monolysocardiolipin (2-18:1, 3-16:1, 4-18:1) + phosphatidylcholine (1-18:1, 2-18:1) in the mitochondrial membrane. MLCL (2-18:1, 3-16:1, 4-18:1):PC (1-18:1, 2-18:1) acyltransferase, mitochondrial membrane (reversible) (EC 2.3.1.23), encoded by TAZ1 [YPR140W].
- monolysocardiolipin (2-18:1, 3-16:1, 4-18:1) + phosphatidylcholine (1-16:0, 2-18:1) → 1-acylglycerophosphocholine (16:0) + cardiolipin (1-18:1, 2-18:1, 3-16:1, 4-18:1) in the mitochondrial membrane. MLCL (2-18:1, 3-16:1, 4-18:1):PC (1-16:0, 2-18:1) acyltransferase, mitochondrial membrane (EC 2.3.1.23), encoded by TAZ1 [YPR140W].
- 1-acylglycerophosphocholine (16:0) + cardiolipin (1-18:1, 2-18:1, 3-16:1, 4-18:1) → monolysocardiolipin (2-18:1, 3-16:1, 4-18:1) + phosphatidylcholine (1-16:0, 2-18:1) in the mitochondrial membrane. MLCL (2-18:1, 3-16:1, 4-18:1):PC (1-16:0, 2-18:1) acyltransferase, mitochondrial membrane (reversible) (EC 2.3.1.23), encoded by TAZ1 [YPR140W].
- monolysocardiolipin (2-18:1, 3-16:1, 4-18:1) + phosphatidylcholine (1-16:1, 2-18:1) → 1-acylglycerophosphocholine (16:1) + cardiolipin (1-18:1, 2-18:1, 3-16:1, 4-18:1) in the mitochondrial membrane. MLCL (2-18:1, 3-16:1, 4-18:1):PC (1-16:1, 2-18:1) acyltransferase, mitochondrial membrane (EC 2.3.1.23), encoded by TAZ1 [YPR140W].
- 1-acylglycerophosphocholine (16:1) + cardiolipin (1-18:1, 2-18:1, 3-16:1, 4-18:1) → monolysocardiolipin (2-18:1, 3-16:1, 4-18:1) + phosphatidylcholine (1-16:1, 2-18:1) in the mitochondrial membrane. MLCL (2-18:1, 3-16:1, 4-18:1):PC (1-16:1, 2-18:1) acyltransferase, mitochondrial membrane (reversible) (EC 2.3.1.23), encoded by TAZ1 [YPR140W].
- monolysocardiolipin (1-16:0, 2-16:1, 4-18:1) + phosphatidylcholine (1-16:1, 2-18:1) → 1-acylglycerophosphocholine (16:1) + cardiolipin (1-16:0, 2-16:1, 3-18:1, 4-18:1) in the mitochondrial membrane. MLCL (1-16:0, 2-16:1, 4-18:1):PC (1-16:1, 2-18:1) acyltransferase, mitochondrial membrane (EC 2.3.1.23), encoded by TAZ1 [YPR140W].
- cardiolipin (1-16:0, 2-16:1, 3-16:1, 4-18:1) + 1-acylglycerophosphocholine (16:1) → monolysocardiolipin (1-16:0, 2-16:1, 4-18:1) + phosphatidylcholine (1-16:1, 2-16:1) in the mitochondrial membrane. MLCL (1-16:0, 2-16:1, 4-18:1):PC (1-16:1, 2-16:1) acyltransferase, mitochondrial membrane (reversible) (EC 2.3.1.23), encoded by TAZ1 [YPR140W].
- monolysocardiolipin (1-16:0, 2-16:1, 4-18:1) + phosphatidylcholine (1-16:0, 2-16:1) → cardiolipin (1-16:0, 2-16:1, 3-16:1, 4-18:1) + 1-acylglycerophosphocholine (16:0) in the mitochondrial membrane. MLCL (1-16:0, 2-16:1, 4-18:1):PC (1-16:0, 2-16:1) acyltransferase, mitochondrial membrane (EC 2.3.1.23), encoded by TAZ1 [YPR140W].
- cardiolipin (1-16:0, 2-16:1, 3-16:1, 4-18:1) + 1-acylglycerophosphocholine (16:0) → monolysocardiolipin (1-16:0, 2-16:1, 4-18:1) + phosphatidylcholine (1-16:0, 2-16:1) in the mitochondrial membrane. MLCL (1-16:0, 2-16:1, 4-18:1):PC (1-16:0, 2-16:1) acyltransferase, mitochondrial membrane (reversible) (EC 2.3.1.23), encoded by TAZ1 [YPR140W].
- monolysocardiolipin (1-16:0, 2-16:1, 4-18:1) + phosphatidylcholine (1-16:1, 2-16:1) → cardiolipin (1-16:0, 2-16:1, 3-16:1, 4-18:1) + 1-acylglycerophosphocholine (16:1) in the mitochondrial membrane. MLCL (1-16:0, 2-16:1, 4-18:1):PC (1-16:1, 2-16:1) acyltransferase, mitochondrial membrane (EC 2.3.1.23), encoded by TAZ1 [YPR140W].
- cardiolipin (1-16:0, 2-16:1, 3-16:1, 4-18:1) + 1-acylglycerophosphocholine (18:0) → monolysocardiolipin (1-16:0, 2-16:1, 4-18:1) + phosphatidylcholine (1-18:0, 2-16:1) in the mitochondrial membrane. MLCL (1-16:0, 2-16:1, 4-18:1):PC (1-18:0, 2-16:1) acyltransferase, mitochondrial membrane (reversible) (EC 2.3.1.23), encoded by TAZ1 [YPR140W].
- monolysocardiolipin (1-16:0, 2-16:1, 4-18:1) + phosphatidylcholine (1-18:0, 2-16:1) → cardiolipin (1-16:0, 2-16:1, 3-16:1, 4-18:1) + 1-acylglycerophosphocholine (18:0) in the mitochondrial membrane. MLCL (1-16:0, 2-16:1, 4-18:1):PC (1-18:0, 2-16:1) acyltransferase, mitochondrial membrane (EC 2.3.1.23), encoded by TAZ1 [YPR140W].
- cardiolipin (1-16:0, 2-16:1, 3-16:1, 4-18:1) + 1-acylglycerophosphocholine (18:1) → monolysocardiolipin (1-16:0, 2-16:1, 4-18:1) + phosphatidylcholine (1-18:1, 2-16:1) in the mitochondrial membrane. MLCL (1-16:0, 2-16:1, 4-18:1):PC (1-18:1, 2-16:1) acyltransferase, mitochondrial membrane (reversible) (EC 2.3.1.23), encoded by TAZ1 [YPR140W].
- monolysocardiolipin (1-16:0, 2-16:1, 4-18:1) + phosphatidylcholine (1-18:1, 2-16:1) → cardiolipin (1-16:0, 2-16:1, 3-16:1, 4-18:1) + 1-acylglycerophosphocholine (18:1) in the mitochondrial membrane. MLCL (1-16:0, 2-16:1, 4-18:1):PC (1-18:1, 2-16:1) acyltransferase, mitochondrial membrane (EC 2.3.1.23), encoded by TAZ1 [YPR140W].
- 1-acylglycerophosphocholine (18:1) + cardiolipin (1-16:0, 2-16:1, 3-18:1, 4-18:1) → monolysocardiolipin (1-16:0, 2-16:1, 4-18:1) + phosphatidylcholine (1-18:1, 2-18:1) in the mitochondrial membrane. MLCL (1-16:0, 2-16:1, 4-18:1):PC (1-18:1, 2-18:1) acyltransferase, mitochondrial membrane (reversible) (EC 2.3.1.23), encoded by TAZ1 [YPR140W].
- monolysocardiolipin (1-16:0, 2-16:1, 4-18:1) + phosphatidylcholine (1-16:0, 2-18:1) → 1-acylglycerophosphocholine (16:0) + cardiolipin (1-16:0, 2-16:1, 3-18:1, 4-18:1) in the mitochondrial membrane. MLCL (1-16:0, 2-16:1, 4-18:1):PC (1-16:0, 2-18:1) acyltransferase, mitochondrial membrane (EC 2.3.1.23), encoded by TAZ1 [YPR140W].
- 1-acylglycerophosphocholine (16:0) + cardiolipin (1-16:0, 2-16:1, 3-18:1, 4-18:1) → monolysocardiolipin (1-16:0, 2-16:1, 4-18:1) + phosphatidylcholine (1-16:0, 2-18:1) in the mitochondrial membrane. MLCL (1-16:0, 2-16:1, 4-18:1):PC (1-16:0, 2-18:1) acyltransferase, mitochondrial membrane (reversible) (EC 2.3.1.23), encoded by TAZ1 [YPR140W].
- monolysocardiolipin (1-16:0, 2-16:1, 4-18:1) + phosphatidylcholine (1-18:0, 2-18:1) → 1-acylglycerophosphocholine (18:0) + cardiolipin (1-16:0, 2-16:1, 3-18:1, 4-18:1) in the mitochondrial membrane. MLCL (1-16:0, 2-16:1, 4-18:1):PC (1-18:0, 2-18:1) acyltransferase, mitochondrial membrane (EC 2.3.1.23), encoded by TAZ1 [YPR140W].
- 1-acylglycerophosphocholine (18:0) + cardiolipin (1-18:1, 2-18:1, 3-16:0, 4-18:1) → monolysocardiolipin (2-18:1, 3-16:0, 4-18:1) + phosphatidylcholine (1-18:0, 2-18:1) in the mitochondrial membrane. MLCL (2-18:1, 3-16:0, 4-18:1):PC (1-18:0, 2-18:1) acyltransferase, mitochondrial membrane (reversible) (EC 2.3.1.23), encoded by TAZ1 [YPR140W].
- monolysocardiolipin (1-16:1, 2-16:1, 4-18:1) + phosphatidylcholine (1-18:0, 2-18:1) → 1-acylglycerophosphocholine (18:0) + cardiolipin (1-16:1, 2-16:1, 3-18:1, 4-18:1) in the mitochondrial membrane. MLCL (1-16:1, 2-16:1, 4-18:1):PC (1-18:0, 2-18:1) acyltransferase, mitochondrial membrane (EC 2.3.1.23), encoded by TAZ1 [YPR140W].
- 1-acylglycerophosphocholine (18:0) + cardiolipin (1-18:1, 2-18:1, 3-16:1, 4-18:1) → monolysocardiolipin (2-18:1, 3-16:1, 4-18:1) + phosphatidylcholine (1-18:0, 2-18:1) in the mitochondrial membrane. MLCL (2-18:1, 3-16:1, 4-18:1):PC (1-18:0, 2-18:1) acyltransferase, mitochondrial membrane (reversible) (EC 2.3.1.23), encoded by TAZ1 [YPR140W].
- monolysocardiolipin (1-18:0, 2-16:1, 4-16:1) + phosphatidylcholine (1-18:0, 2-18:1) → cardiolipin (1-18:0, 2-16:1, 3-18:1, 4-16:1) + 1-acylglycerophosphocholine (18:0) in the mitochondrial membrane. MLCL (1-18:0, 2-16:1, 4-16:1):PC (1-18:0, 2-18:1) acyltransferase, mitochondrial membrane (EC 2.3.1.23), encoded by TAZ1 [YPR140W].
- H2O + cardiolipin (1-18:0, 2-16:1, 3-18:1, 4-16:1) → H+ + monolysocardiolipin (2-16:1, 3-18:1, 4-16:1) + stearate in the mitochondrial membrane. CL (1-18:0, 2-16:1, 3-18:1, 4-16:1) phospholipase (1-position), mitochondrial membrane (EC 3.5.1.-), encoded by CLD1 [YGR110W].
- cardiolipin (1-18:0, 2-16:1, 3-18:1, 4-16:1) + 1-acylglycerophosphocholine (16:0) → monolysocardiolipin (1-18:0, 2-16:1, 4-16:1) + phosphatidylcholine (1-16:0, 2-18:1) in the mitochondrial membrane. MLCL (1-18:0, 2-16:1, 4-16:1):PC (1-16:0, 2-18:1) acyltransferase, mitochondrial membrane (reversible) (EC 2.3.1.23), encoded by TAZ1 [YPR140W].
- monolysocardiolipin (1-18:0, 2-16:1, 4-16:1) + phosphatidylcholine (1-16:0, 2-16:1) → cardiolipin (1-18:0, 2-16:1, 3-16:1, 4-16:1) + 1-acylglycerophosphocholine (16:0) in the mitochondrial membrane. MLCL (1-18:0, 2-16:1, 4-16:1):PC (1-16:0, 2-16:1) acyltransferase, mitochondrial membrane (EC 2.3.1.23), encoded by TAZ1 [YPR140W].
- H2O + cardiolipin (1-18:0, 2-16:1, 3-16:1, 4-16:1) → H+ + monolysocardiolipin (2-16:1, 3-16:1, 4-16:1) + stearate in the mitochondrial membrane. CL (1-18:0, 2-16:1, 3-16:1, 4-16:1) phospholipase (1-position), mitochondrial membrane (EC 3.5.1.-), encoded by CLD1 [YGR110W].
- cardiolipin (1-18:0, 2-16:1, 3-16:1, 4-16:1) + 1-acylglycerophosphocholine (16:0) → monolysocardiolipin (1-18:0, 2-16:1, 4-16:1) + phosphatidylcholine (1-16:0, 2-16:1) in the mitochondrial membrane. MLCL (1-18:0, 2-16:1, 4-16:1):PC (1-16:0, 2-16:1) acyltransferase, mitochondrial membrane (reversible) (EC 2.3.1.23), encoded by TAZ1 [YPR140W].
- monolysocardiolipin (1-18:0, 2-16:1, 4-16:1) + phosphatidylcholine (1-16:1, 2-16:1) → cardiolipin (1-18:0, 2-16:1, 3-16:1, 4-16:1) + 1-acylglycerophosphocholine (16:1) in the mitochondrial membrane. MLCL (1-18:0, 2-16:1, 4-16:1):PC (1-16:1, 2-16:1) acyltransferase, mitochondrial membrane (EC 2.3.1.23), encoded by TAZ1 [YPR140W].
- cardiolipin (1-18:0, 2-16:1, 3-16:1, 4-16:1) + 1-acylglycerophosphocholine (16:1) → monolysocardiolipin (1-18:0, 2-16:1, 4-16:1) + phosphatidylcholine (1-16:1, 2-16:1) in the mitochondrial membrane. MLCL (1-18:0, 2-16:1, 4-16:1):PC (1-16:1, 2-16:1) acyltransferase, mitochondrial membrane (reversible) (EC 2.3.1.23), encoded by TAZ1 [YPR140W].
- monolysocardiolipin (1-18:0, 2-16:1, 4-16:1) + phosphatidylcholine (1-18:0, 2-16:1) → cardiolipin (1-18:0, 2-16:1, 3-16:1, 4-16:1) + 1-acylglycerophosphocholine (18:0) in the mitochondrial membrane. MLCL (1-18:0, 2-16:1, 4-16:1):PC (1-18:0, 2-16:1) acyltransferase, mitochondrial membrane (EC 2.3.1.23), encoded by TAZ1 [YPR140W].
- cardiolipin (1-18:0, 2-16:1, 3-16:1, 4-16:1) + 1-acylglycerophosphocholine (18:0) → monolysocardiolipin (1-18:0, 2-16:1, 4-16:1) + phosphatidylcholine (1-18:0, 2-16:1) in the mitochondrial membrane. MLCL (1-18:0, 2-16:1, 4-16:1):PC (1-18:0, 2-16:1) acyltransferase, mitochondrial membrane (reversible) (EC 2.3.1.23), encoded by TAZ1 [YPR140W].
- monolysocardiolipin (1-18:0, 2-16:1, 4-16:1) + phosphatidylcholine (1-18:1, 2-16:1) → cardiolipin (1-18:0, 2-16:1, 3-16:1, 4-16:1) + 1-acylglycerophosphocholine (18:1) in the mitochondrial membrane. MLCL (1-18:0, 2-16:1, 4-16:1):PC (1-18:1, 2-16:1) acyltransferase, mitochondrial membrane (EC 2.3.1.23), encoded by TAZ1 [YPR140W].
- cardiolipin (1-18:0, 2-16:1, 3-16:1, 4-16:1) + 1-acylglycerophosphocholine (18:1) → monolysocardiolipin (1-18:0, 2-16:1, 4-16:1) + phosphatidylcholine (1-18:1, 2-16:1) in the mitochondrial membrane. MLCL (1-18:0, 2-16:1, 4-16:1):PC (1-18:1, 2-16:1) acyltransferase, mitochondrial membrane (reversible) (EC 2.3.1.23), encoded by TAZ1 [YPR140W].
- monolysocardiolipin (1-18:0, 2-16:1, 4-16:1) + phosphatidylcholine (1-16:0, 2-18:1) → cardiolipin (1-18:0, 2-16:1, 3-18:1, 4-16:1) + 1-acylglycerophosphocholine (16:0) in the mitochondrial membrane. MLCL (1-18:0, 2-16:1, 4-16:1):PC (1-16:0, 2-18:1) acyltransferase, mitochondrial membrane (EC 2.3.1.23), encoded by TAZ1 [YPR140W].
- cardiolipin (1-18:0, 2-16:1, 3-18:1, 4-16:1) + 1-acylglycerophosphocholine (16:1) → monolysocardiolipin (1-18:0, 2-16:1, 4-16:1) + phosphatidylcholine (1-16:1, 2-18:1) in the mitochondrial membrane. MLCL (1-18:0, 2-16:1, 4-16:1):PC (1-16:1, 2-18:1) acyltransferase, mitochondrial membrane (reversible) (EC 2.3.1.23), encoded by TAZ1 [YPR140W].
- monolysocardiolipin (1-18:0, 2-16:1, 4-16:1) + phosphatidylcholine (1-16:1, 2-18:1) → cardiolipin (1-18:0, 2-16:1, 3-18:1, 4-16:1) + 1-acylglycerophosphocholine (16:1) in the mitochondrial membrane. MLCL (1-18:0, 2-16:1, 4-16:1):PC (1-16:1, 2-18:1) acyltransferase, mitochondrial membrane (EC 2.3.1.23), encoded by TAZ1 [YPR140W].
- cardiolipin (1-18:0, 2-16:1, 3-18:1, 4-16:1) + 1-acylglycerophosphocholine (18:0) → monolysocardiolipin (1-18:0, 2-16:1, 4-16:1) + phosphatidylcholine (1-18:0, 2-18:1) in the mitochondrial membrane. MLCL (1-18:0, 2-16:1, 4-16:1):PC (1-18:0, 2-18:1) acyltransferase, mitochondrial membrane (reversible) (EC 2.3.1.23), encoded by TAZ1 [YPR140W].
- monolysocardiolipin (1-18:0, 2-16:1, 4-16:1) + phosphatidylcholine (1-18:1, 2-18:1) → cardiolipin (1-18:0, 2-16:1, 3-18:1, 4-16:1) + 1-acylglycerophosphocholine (18:1) in the mitochondrial membrane. MLCL (1-18:0, 2-16:1, 4-16:1):PC (1-18:1, 2-18:1) acyltransferase, mitochondrial membrane (EC 2.3.1.23), encoded by TAZ1 [YPR140W].
- cardiolipin (1-18:0, 2-16:1, 3-18:1, 4-16:1) + 1-acylglycerophosphocholine (18:1) → monolysocardiolipin (1-18:0, 2-16:1, 4-16:1) + phosphatidylcholine (1-18:1, 2-18:1) in the mitochondrial membrane. MLCL (1-18:0, 2-16:1, 4-16:1):PC (1-18:1, 2-18:1) acyltransferase, mitochondrial membrane (reversible) (EC 2.3.1.23), encoded by TAZ1 [YPR140W].
- monolysocardiolipin (1-16:1, 2-16:1, 4-18:1) + phosphatidylcholine (1-18:1, 2-18:1) → 1-acylglycerophosphocholine (18:1) + cardiolipin (1-16:1, 2-16:1, 3-18:1, 4-18:1) in the mitochondrial membrane. MLCL (1-16:1, 2-16:1, 4-18:1):PC (1-18:1, 2-18:1) acyltransferase, mitochondrial membrane (EC 2.3.1.23), encoded by TAZ1 [YPR140W].
- 1-acylglycerophosphocholine (18:1) + cardiolipin (1-16:1, 2-16:1, 3-18:1, 4-18:1) → monolysocardiolipin (1-16:1, 2-16:1, 4-18:1) + phosphatidylcholine (1-18:1, 2-18:1) in the mitochondrial membrane. MLCL (1-16:1, 2-16:1, 4-18:1):PC (1-18:1, 2-18:1) acyltransferase, mitochondrial membrane (reversible) (EC 2.3.1.23), encoded by TAZ1 [YPR140W].
- monolysocardiolipin (1-16:1, 2-16:1, 4-18:1) + phosphatidylcholine (1-16:1, 2-18:1) → 1-acylglycerophosphocholine (16:1) + cardiolipin (1-16:1, 2-16:1, 3-18:1, 4-18:1) in the mitochondrial membrane. MLCL (1-16:1, 2-16:1, 4-18:1):PC (1-16:1, 2-18:1) acyltransferase, mitochondrial membrane (EC 2.3.1.23), encoded by TAZ1 [YPR140W].
- 1-acylglycerophosphocholine (16:1) + cardiolipin (1-16:0, 2-16:1, 3-18:1, 4-18:1) → monolysocardiolipin (1-16:0, 2-16:1, 4-18:1) + phosphatidylcholine (1-16:1, 2-18:1) in the mitochondrial membrane. MLCL (1-16:0, 2-16:1, 4-18:1):PC (1-16:1, 2-18:1) acyltransferase, mitochondrial membrane (reversible) (EC 2.3.1.23), encoded by TAZ1 [YPR140W].
- monolysocardiolipin (1-18:0, 2-16:1, 4-18:1) + phosphatidylcholine (1-16:1, 2-18:1) → 1-acylglycerophosphocholine (16:1) + cardiolipin (1-18:0, 2-16:1, 3-18:1, 4-18:1) in the mitochondrial membrane. MLCL (1-18:0, 2-16:1, 4-18:1):PC (1-16:1, 2-18:1) acyltransferase, mitochondrial membrane (EC 2.3.1.23), encoded by TAZ1 [YPR140W].
- 1-acylglycerophosphocholine (16:1) + cardiolipin (1-16:1, 2-16:1, 3-18:1, 4-18:1) → monolysocardiolipin (1-16:1, 2-16:1, 4-18:1) + phosphatidylcholine (1-16:1, 2-18:1) in the mitochondrial membrane. MLCL (1-16:1, 2-16:1, 4-18:1):PC (1-16:1, 2-18:1) acyltransferase, mitochondrial membrane (reversible) (EC 2.3.1.23), encoded by TAZ1 [YPR140W].
- monolysocardiolipin (1-18:1, 2-16:1, 4-18:1) + phosphatidylcholine (1-16:1, 2-18:1) → 1-acylglycerophosphocholine (16:1) + cardiolipin (1-18:1, 2-16:1, 3-18:1, 4-18:1) in the mitochondrial membrane. MLCL (1-18:1, 2-16:1, 4-18:1):PC (1-16:1, 2-18:1) acyltransferase, mitochondrial membrane (EC 2.3.1.23), encoded by TAZ1 [YPR140W].
- cardiolipin (1-18:0, 2-16:1, 3-16:1, 4-18:1) + 1-acylglycerophosphocholine (16:1) → monolysocardiolipin (1-18:0, 2-16:1, 4-18:1) + phosphatidylcholine (1-16:1, 2-16:1) in the mitochondrial membrane. MLCL (1-18:0, 2-16:1, 4-18:1):PC (1-16:1, 2-16:1) acyltransferase, mitochondrial membrane (reversible) (EC 2.3.1.23), encoded by TAZ1 [YPR140W].
- monolysocardiolipin (1-18:0, 2-16:1, 4-18:1) + phosphatidylcholine (1-16:0, 2-16:1) → cardiolipin (1-18:0, 2-16:1, 3-16:1, 4-18:1) + 1-acylglycerophosphocholine (16:0) in the mitochondrial membrane. MLCL (1-18:0, 2-16:1, 4-18:1):PC (1-16:0, 2-16:1) acyltransferase, mitochondrial membrane (EC 2.3.1.23), encoded by TAZ1 [YPR140W].
- H2O + cardiolipin (1-18:0, 2-16:1, 3-16:1, 4-18:1) → H+ + monolysocardiolipin (2-16:1, 3-16:1, 4-18:1) + stearate in the mitochondrial membrane. CL (1-18:0, 2-16:1, 3-16:1, 4-18:1) phospholipase (1-position), mitochondrial membrane (EC 3.5.1.-), encoded by CLD1 [YGR110W].
- cardiolipin (1-18:0, 2-16:1, 3-16:1, 4-18:1) + 1-acylglycerophosphocholine (16:0) → monolysocardiolipin (1-18:0, 2-16:1, 4-18:1) + phosphatidylcholine (1-16:0, 2-16:1) in the mitochondrial membrane. MLCL (1-18:0, 2-16:1, 4-18:1):PC (1-16:0, 2-16:1) acyltransferase, mitochondrial membrane (reversible) (EC 2.3.1.23), encoded by TAZ1 [YPR140W].
- monolysocardiolipin (1-18:0, 2-16:1, 4-18:1) + phosphatidylcholine (1-16:1, 2-16:1) → cardiolipin (1-18:0, 2-16:1, 3-16:1, 4-18:1) + 1-acylglycerophosphocholine (16:1) in the mitochondrial membrane. MLCL (1-18:0, 2-16:1, 4-18:1):PC (1-16:1, 2-16:1) acyltransferase, mitochondrial membrane (EC 2.3.1.23), encoded by TAZ1 [YPR140W].
- cardiolipin (1-18:0, 2-16:1, 3-16:1, 4-18:1) + 1-acylglycerophosphocholine (18:0) → monolysocardiolipin (1-18:0, 2-16:1, 4-18:1) + phosphatidylcholine (1-18:0, 2-16:1) in the mitochondrial membrane. MLCL (1-18:0, 2-16:1, 4-18:1):PC (1-18:0, 2-16:1) acyltransferase, mitochondrial membrane (reversible) (EC 2.3.1.23), encoded by TAZ1 [YPR140W].
- monolysocardiolipin (1-18:0, 2-16:1, 4-18:1) + phosphatidylcholine (1-18:0, 2-16:1) → cardiolipin (1-18:0, 2-16:1, 3-16:1, 4-18:1) + 1-acylglycerophosphocholine (18:0) in the mitochondrial membrane. MLCL (1-18:0, 2-16:1, 4-18:1):PC (1-18:0, 2-16:1) acyltransferase, mitochondrial membrane (EC 2.3.1.23), encoded by TAZ1 [YPR140W].
- cardiolipin (1-18:0, 2-16:1, 3-16:1, 4-18:1) + 1-acylglycerophosphocholine (18:1) → monolysocardiolipin (1-18:0, 2-16:1, 4-18:1) + phosphatidylcholine (1-18:1, 2-16:1) in the mitochondrial membrane. MLCL (1-18:0, 2-16:1, 4-18:1):PC (1-18:1, 2-16:1) acyltransferase, mitochondrial membrane (reversible) (EC 2.3.1.23), encoded by TAZ1 [YPR140W].
- monolysocardiolipin (1-18:0, 2-16:1, 4-18:1) + phosphatidylcholine (1-18:1, 2-16:1) → cardiolipin (1-18:0, 2-16:1, 3-16:1, 4-18:1) + 1-acylglycerophosphocholine (18:1) in the mitochondrial membrane. MLCL (1-18:0, 2-16:1, 4-18:1):PC (1-18:1, 2-16:1) acyltransferase, mitochondrial membrane (EC 2.3.1.23), encoded by TAZ1 [YPR140W].
- 1-acylglycerophosphocholine (18:1) + cardiolipin (1-18:0, 2-16:1, 3-18:1, 4-18:1) → monolysocardiolipin (1-18:0, 2-16:1, 4-18:1) + phosphatidylcholine (1-18:1, 2-18:1) in the mitochondrial membrane. MLCL (1-18:0, 2-16:1, 4-18:1):PC (1-18:1, 2-18:1) acyltransferase, mitochondrial membrane (reversible) (EC 2.3.1.23), encoded by TAZ1 [YPR140W].
- monolysocardiolipin (1-18:0, 2-16:1, 4-18:1) + phosphatidylcholine (1-16:0, 2-18:1) → 1-acylglycerophosphocholine (16:0) + cardiolipin (1-18:0, 2-16:1, 3-18:1, 4-18:1) in the mitochondrial membrane. MLCL (1-18:0, 2-16:1, 4-18:1):PC (1-16:0, 2-18:1) acyltransferase, mitochondrial membrane (EC 2.3.1.23), encoded by TAZ1 [YPR140W].
- 1-acylglycerophosphocholine (16:0) + cardiolipin (1-16:1, 2-16:1, 3-18:1, 4-18:1) → monolysocardiolipin (1-16:1, 2-16:1, 4-18:1) + phosphatidylcholine (1-16:0, 2-18:1) in the mitochondrial membrane. MLCL (1-16:1, 2-16:1, 4-18:1):PC (1-16:0, 2-18:1) acyltransferase, mitochondrial membrane (reversible) (EC 2.3.1.23), encoded by TAZ1 [YPR140W].
- monolysocardiolipin (1-16:0, 2-18:1, 4-16:1) + phosphatidylcholine (1-16:0, 2-18:1) → cardiolipin (1-16:0, 2-18:1, 3-18:1, 4-16:1) + 1-acylglycerophosphocholine (16:0) in the mitochondrial membrane. MLCL (1-16:0, 2-18:1, 4-16:1):PC (1-16:0, 2-18:1) acyltransferase, mitochondrial membrane (EC 2.3.1.23), encoded by TAZ1 [YPR140W].
- H2O + cardiolipin (1-16:0, 2-18:1, 3-18:1, 4-16:1) → H+ + palmitate + monolysocardiolipin (2-18:1, 3-18:1, 4-16:1) in the mitochondrial membrane. CL (1-16:0, 2-18:1, 3-18:1, 4-16:1) phospholipase (1-position), mitochondrial membrane (EC 3.5.1.-), encoded by CLD1 [YGR110W].
- cardiolipin (1-16:0, 2-18:1, 3-18:1, 4-16:1) + 1-acylglycerophosphocholine (16:0) → monolysocardiolipin (1-16:0, 2-18:1, 4-16:1) + phosphatidylcholine (1-16:0, 2-18:1) in the mitochondrial membrane. MLCL (1-16:0, 2-18:1, 4-16:1):PC (1-16:0, 2-18:1) acyltransferase, mitochondrial membrane (reversible) (EC 2.3.1.23), encoded by TAZ1 [YPR140W].
- monolysocardiolipin (1-16:0, 2-18:1, 4-16:1) + phosphatidylcholine (1-16:0, 2-16:1) → cardiolipin (1-16:0, 2-18:1, 3-16:1, 4-16:1) + 1-acylglycerophosphocholine (16:0) in the mitochondrial membrane. MLCL (1-16:0, 2-18:1, 4-16:1):PC (1-16:0, 2-16:1) acyltransferase, mitochondrial membrane (EC 2.3.1.23), encoded by TAZ1 [YPR140W].
- H2O + cardiolipin (1-16:0, 2-18:1, 3-16:1, 4-16:1) → H+ + palmitate + monolysocardiolipin (2-18:1, 3-16:1, 4-16:1) in the mitochondrial membrane. CL (1-16:0, 2-18:1, 3-16:1, 4-16:1) phospholipase (1-position), mitochondrial membrane (EC 3.5.1.-), encoded by CLD1 [YGR110W].
- cardiolipin (1-16:0, 2-18:1, 3-16:1, 4-16:1) + 1-acylglycerophosphocholine (16:0) → monolysocardiolipin (1-16:0, 2-18:1, 4-16:1) + phosphatidylcholine (1-16:0, 2-16:1) in the mitochondrial membrane. MLCL (1-16:0, 2-18:1, 4-16:1):PC (1-16:0, 2-16:1) acyltransferase, mitochondrial membrane (reversible) (EC 2.3.1.23), encoded by TAZ1 [YPR140W].
- monolysocardiolipin (1-16:0, 2-18:1, 4-16:1) + phosphatidylcholine (1-16:1, 2-16:1) → cardiolipin (1-16:0, 2-18:1, 3-16:1, 4-16:1) + 1-acylglycerophosphocholine (16:1) in the mitochondrial membrane. MLCL (1-16:0, 2-18:1, 4-16:1):PC (1-16:1, 2-16:1) acyltransferase, mitochondrial membrane (EC 2.3.1.23), encoded by TAZ1 [YPR140W].
- cardiolipin (1-16:0, 2-18:1, 3-16:1, 4-16:1) + 1-acylglycerophosphocholine (16:1) → monolysocardiolipin (1-16:0, 2-18:1, 4-16:1) + phosphatidylcholine (1-16:1, 2-16:1) in the mitochondrial membrane. MLCL (1-16:0, 2-18:1, 4-16:1):PC (1-16:1, 2-16:1) acyltransferase, mitochondrial membrane (reversible) (EC 2.3.1.23), encoded by TAZ1 [YPR140W].
- monolysocardiolipin (1-16:0, 2-18:1, 4-16:1) + phosphatidylcholine (1-18:0, 2-16:1) → cardiolipin (1-16:0, 2-18:1, 3-16:1, 4-16:1) + 1-acylglycerophosphocholine (18:0) in the mitochondrial membrane. MLCL (1-16:0, 2-18:1, 4-16:1):PC (1-18:0, 2-16:1) acyltransferase, mitochondrial membrane (EC 2.3.1.23), encoded by TAZ1 [YPR140W].
- cardiolipin (1-16:0, 2-18:1, 3-16:1, 4-16:1) + 1-acylglycerophosphocholine (18:0) → monolysocardiolipin (1-16:0, 2-18:1, 4-16:1) + phosphatidylcholine (1-18:0, 2-16:1) in the mitochondrial membrane. MLCL (1-16:0, 2-18:1, 4-16:1):PC (1-18:0, 2-16:1) acyltransferase, mitochondrial membrane (reversible) (EC 2.3.1.23), encoded by TAZ1 [YPR140W].
- monolysocardiolipin (1-16:0, 2-18:1, 4-16:1) + phosphatidylcholine (1-18:1, 2-16:1) → cardiolipin (1-16:0, 2-18:1, 3-16:1, 4-16:1) + 1-acylglycerophosphocholine (18:1) in the mitochondrial membrane. MLCL (1-16:0, 2-18:1, 4-16:1):PC (1-18:1, 2-16:1) acyltransferase, mitochondrial membrane (EC 2.3.1.23), encoded by TAZ1 [YPR140W].
- cardiolipin (1-16:0, 2-18:1, 3-16:1, 4-16:1) + 1-acylglycerophosphocholine (18:1) → monolysocardiolipin (1-16:0, 2-18:1, 4-16:1) + phosphatidylcholine (1-18:1, 2-16:1) in the mitochondrial membrane. MLCL (1-16:0, 2-18:1, 4-16:1):PC (1-18:1, 2-16:1) acyltransferase, mitochondrial membrane (reversible) (EC 2.3.1.23), encoded by TAZ1 [YPR140W].
- monolysocardiolipin (1-16:0, 2-18:1, 4-16:1) + phosphatidylcholine (1-16:1, 2-18:1) → cardiolipin (1-16:0, 2-18:1, 3-18:1, 4-16:1) + 1-acylglycerophosphocholine (16:1) in the mitochondrial membrane. MLCL (1-16:0, 2-18:1, 4-16:1):PC (1-16:1, 2-18:1) acyltransferase, mitochondrial membrane (EC 2.3.1.23), encoded by TAZ1 [YPR140W].
- cardiolipin (1-16:0, 2-18:1, 3-18:1, 4-16:1) + 1-acylglycerophosphocholine (16:1) → monolysocardiolipin (1-16:0, 2-18:1, 4-16:1) + phosphatidylcholine (1-16:1, 2-18:1) in the mitochondrial membrane. MLCL (1-16:0, 2-18:1, 4-16:1):PC (1-16:1, 2-18:1) acyltransferase, mitochondrial membrane (reversible) (EC 2.3.1.23), encoded by TAZ1 [YPR140W].
- monolysocardiolipin (1-16:0, 2-18:1, 4-16:1) + phosphatidylcholine (1-18:0, 2-18:1) → cardiolipin (1-16:0, 2-18:1, 3-18:1, 4-16:1) + 1-acylglycerophosphocholine (18:0) in the mitochondrial membrane. MLCL (1-16:0, 2-18:1, 4-16:1):PC (1-18:0, 2-18:1) acyltransferase, mitochondrial membrane (EC 2.3.1.23), encoded by TAZ1 [YPR140W].
- cardiolipin (1-16:0, 2-18:1, 3-18:1, 4-16:1) + 1-acylglycerophosphocholine (18:0) → monolysocardiolipin (1-16:0, 2-18:1, 4-16:1) + phosphatidylcholine (1-18:0, 2-18:1) in the mitochondrial membrane. MLCL (1-16:0, 2-18:1, 4-16:1):PC (1-18:0, 2-18:1) acyltransferase, mitochondrial membrane (reversible) (EC 2.3.1.23), encoded by TAZ1 [YPR140W].
- monolysocardiolipin (1-16:0, 2-18:1, 4-16:1) + phosphatidylcholine (1-18:1, 2-18:1) → cardiolipin (1-16:0, 2-18:1, 3-18:1, 4-16:1) + 1-acylglycerophosphocholine (18:1) in the mitochondrial membrane. MLCL (1-16:0, 2-18:1, 4-16:1):PC (1-18:1, 2-18:1) acyltransferase, mitochondrial membrane (EC 2.3.1.23), encoded by TAZ1 [YPR140W].
- cardiolipin (1-16:0, 2-18:1, 3-18:1, 4-16:1) + 1-acylglycerophosphocholine (18:1) → monolysocardiolipin (1-16:0, 2-18:1, 4-16:1) + phosphatidylcholine (1-18:1, 2-18:1) in the mitochondrial membrane. MLCL (1-16:0, 2-18:1, 4-16:1):PC (1-18:1, 2-18:1) acyltransferase, mitochondrial membrane (reversible) (EC 2.3.1.23), encoded by TAZ1 [YPR140W].
- monolysocardiolipin (1-18:0, 2-16:1, 4-18:1) + phosphatidylcholine (1-18:1, 2-18:1) → 1-acylglycerophosphocholine (18:1) + cardiolipin (1-18:0, 2-16:1, 3-18:1, 4-18:1) in the mitochondrial membrane. MLCL (1-18:0, 2-16:1, 4-18:1):PC (1-18:1, 2-18:1) acyltransferase, mitochondrial membrane (EC 2.3.1.23), encoded by TAZ1 [YPR140W].
- 1-acylglycerophosphocholine (18:1) + cardiolipin (1-18:1, 2-16:1, 3-18:1, 4-18:1) → monolysocardiolipin (1-18:1, 2-16:1, 4-18:1) + phosphatidylcholine (1-18:1, 2-18:1) in the mitochondrial membrane. MLCL (1-18:1, 2-16:1, 4-18:1):PC (1-18:1, 2-18:1) acyltransferase, mitochondrial membrane (reversible) (EC 2.3.1.23), encoded by TAZ1 [YPR140W].
- monolysocardiolipin (1-18:1, 2-16:1, 4-18:1) + phosphatidylcholine (1-18:0, 2-18:1) → 1-acylglycerophosphocholine (18:0) + cardiolipin (1-18:1, 2-16:1, 3-18:1, 4-18:1) in the mitochondrial membrane. MLCL (1-18:1, 2-16:1, 4-18:1):PC (1-18:0, 2-18:1) acyltransferase, mitochondrial membrane (EC 2.3.1.23), encoded by TAZ1 [YPR140W].
- 1-acylglycerophosphocholine (18:0) + cardiolipin (1-16:0, 2-16:1, 3-18:1, 4-18:1) → monolysocardiolipin (1-16:0, 2-16:1, 4-18:1) + phosphatidylcholine (1-18:0, 2-18:1) in the mitochondrial membrane. MLCL (1-16:0, 2-16:1, 4-18:1):PC (1-18:0, 2-18:1) acyltransferase, mitochondrial membrane (reversible) (EC 2.3.1.23), encoded by TAZ1 [YPR140W].
- monolysocardiolipin (1-18:0, 2-16:1, 4-18:1) + phosphatidylcholine (1-18:0, 2-18:1) → 1-acylglycerophosphocholine (18:0) + cardiolipin (1-18:0, 2-16:1, 3-18:1, 4-18:1) in the mitochondrial membrane. MLCL (1-18:0, 2-16:1, 4-18:1):PC (1-18:0, 2-18:1) acyltransferase, mitochondrial membrane (EC 2.3.1.23), encoded by TAZ1 [YPR140W].
- 1-acylglycerophosphocholine (18:0) + cardiolipin (1-16:1, 2-16:1, 3-18:1, 4-18:1) → monolysocardiolipin (1-16:1, 2-16:1, 4-18:1) + phosphatidylcholine (1-18:0, 2-18:1) in the mitochondrial membrane. MLCL (1-16:1, 2-16:1, 4-18:1):PC (1-18:0, 2-18:1) acyltransferase, mitochondrial membrane (reversible) (EC 2.3.1.23), encoded by TAZ1 [YPR140W].
- monolysocardiolipin (1-16:0, 2-18:1, 4-18:1) + phosphatidylcholine (1-18:0, 2-18:1) → 1-acylglycerophosphocholine (18:0) + cardiolipin (1-16:0, 2-18:1, 3-18:1, 4-18:1) in the mitochondrial membrane. MLCL (1-16:0, 2-18:1, 4-18:1):PC (1-18:0, 2-18:1) acyltransferase, mitochondrial membrane (EC 2.3.1.23), encoded by TAZ1 [YPR140W].
- 1-acylglycerophosphocholine (18:0) + cardiolipin (1-18:0, 2-16:1, 3-18:1, 4-18:1) → monolysocardiolipin (1-18:0, 2-16:1, 4-18:1) + phosphatidylcholine (1-18:0, 2-18:1) in the mitochondrial membrane. MLCL (1-18:0, 2-16:1, 4-18:1):PC (1-18:0, 2-18:1) acyltransferase, mitochondrial membrane (reversible) (EC 2.3.1.23), encoded by TAZ1 [YPR140W].
- monolysocardiolipin (1-16:1, 2-18:1, 4-18:1) + phosphatidylcholine (1-18:0, 2-18:1) → 1-acylglycerophosphocholine (18:0) + cardiolipin (1-16:1, 2-18:1, 3-18:1, 4-18:1) in the mitochondrial membrane. MLCL (1-16:1, 2-18:1, 4-18:1):PC (1-18:0, 2-18:1) acyltransferase, mitochondrial membrane (EC 2.3.1.23), encoded by TAZ1 [YPR140W].
- 1-acylglycerophosphocholine (18:0) + cardiolipin (1-18:1, 2-16:1, 3-18:1, 4-18:1) → monolysocardiolipin (1-18:1, 2-16:1, 4-18:1) + phosphatidylcholine (1-18:0, 2-18:1) in the mitochondrial membrane. MLCL (1-18:1, 2-16:1, 4-18:1):PC (1-18:0, 2-18:1) acyltransferase, mitochondrial membrane (reversible) (EC 2.3.1.23), encoded by TAZ1 [YPR140W].
- monolysocardiolipin (1-18:1, 2-16:1, 4-18:1) + phosphatidylcholine (1-18:1, 2-18:1) → 1-acylglycerophosphocholine (18:1) + cardiolipin (1-18:1, 2-16:1, 3-18:1, 4-18:1) in the mitochondrial membrane. MLCL (1-18:1, 2-16:1, 4-18:1):PC (1-18:1, 2-18:1) acyltransferase, mitochondrial membrane (EC 2.3.1.23), encoded by TAZ1 [YPR140W].
- cardiolipin (1-16:0, 2-18:1, 3-16:1, 4-18:1) + 1-acylglycerophosphocholine (18:1) → monolysocardiolipin (1-16:0, 2-18:1, 4-18:1) + phosphatidylcholine (1-18:1, 2-16:1) in the mitochondrial membrane. MLCL (1-16:0, 2-18:1, 4-18:1):PC (1-18:1, 2-16:1) acyltransferase, mitochondrial membrane (reversible) (EC 2.3.1.23), encoded by TAZ1 [YPR140W].
- monolysocardiolipin (1-16:0, 2-18:1, 4-18:1) + phosphatidylcholine (1-16:0, 2-16:1) → cardiolipin (1-16:0, 2-18:1, 3-16:1, 4-18:1) + 1-acylglycerophosphocholine (16:0) in the mitochondrial membrane. MLCL (1-16:0, 2-18:1, 4-18:1):PC (1-16:0, 2-16:1) acyltransferase, mitochondrial membrane (EC 2.3.1.23), encoded by TAZ1 [YPR140W].
- H2O + cardiolipin (1-16:0, 2-18:1, 3-16:1, 4-18:1) → H+ + palmitate + monolysocardiolipin (2-18:1, 3-16:1, 4-18:1) in the mitochondrial membrane. CL (1-16:0, 2-18:1, 3-16:1, 4-18:1) phospholipase (1-position), mitochondrial membrane (EC 3.5.1.-), encoded by CLD1 [YGR110W].
- cardiolipin (1-16:0, 2-18:1, 3-16:1, 4-18:1) + 1-acylglycerophosphocholine (16:0) → monolysocardiolipin (1-16:0, 2-18:1, 4-18:1) + phosphatidylcholine (1-16:0, 2-16:1) in the mitochondrial membrane. MLCL (1-16:0, 2-18:1, 4-18:1):PC (1-16:0, 2-16:1) acyltransferase, mitochondrial membrane (reversible) (EC 2.3.1.23), encoded by TAZ1 [YPR140W].
- monolysocardiolipin (1-16:0, 2-18:1, 4-18:1) + phosphatidylcholine (1-16:1, 2-16:1) → cardiolipin (1-16:0, 2-18:1, 3-16:1, 4-18:1) + 1-acylglycerophosphocholine (16:1) in the mitochondrial membrane. MLCL (1-16:0, 2-18:1, 4-18:1):PC (1-16:1, 2-16:1) acyltransferase, mitochondrial membrane (EC 2.3.1.23), encoded by TAZ1 [YPR140W].
- cardiolipin (1-16:0, 2-18:1, 3-16:1, 4-18:1) + 1-acylglycerophosphocholine (16:1) → monolysocardiolipin (1-16:0, 2-18:1, 4-18:1) + phosphatidylcholine (1-16:1, 2-16:1) in the mitochondrial membrane. MLCL (1-16:0, 2-18:1, 4-18:1):PC (1-16:1, 2-16:1) acyltransferase, mitochondrial membrane (reversible) (EC 2.3.1.23), encoded by TAZ1 [YPR140W].
- monolysocardiolipin (1-16:0, 2-18:1, 4-18:1) + phosphatidylcholine (1-18:0, 2-16:1) → cardiolipin (1-16:0, 2-18:1, 3-16:1, 4-18:1) + 1-acylglycerophosphocholine (18:0) in the mitochondrial membrane. MLCL (1-16:0, 2-18:1, 4-18:1):PC (1-18:0, 2-16:1) acyltransferase, mitochondrial membrane (EC 2.3.1.23), encoded by TAZ1 [YPR140W].
- cardiolipin (1-16:0, 2-18:1, 3-16:1, 4-18:1) + 1-acylglycerophosphocholine (18:0) → monolysocardiolipin (1-16:0, 2-18:1, 4-18:1) + phosphatidylcholine (1-18:0, 2-16:1) in the mitochondrial membrane. MLCL (1-16:0, 2-18:1, 4-18:1):PC (1-18:0, 2-16:1) acyltransferase, mitochondrial membrane (reversible) (EC 2.3.1.23), encoded by TAZ1 [YPR140W].